# Nitrogen metabolism - Bifidobacterium longum subsp. longum JCM 1217
KEGG pathway blm00910
Organism: Bifidobacterium longum subsp. longum JCM 1217 (Prokaryotes > Bacteria > Actinomycetota > Bifidobacterium)
The steps and any description are KEGG's general ones. This genome's genes are matched to them by orthology.
Class: Metabolism > Energy metabolism

[Reactions]
* Ammonia => L-Glutamine. ATP + L-Glutamate + Ammonia <=> ADP + Orthophosphate + L-Glutamine (R00253, EC 6.3.1.2). Catalysed by glutamine synthetase: BLLJ_0548, BLLJ_1296.
* L-Glutamate <=> Ammonia. L-Glutamate + NADP+ + H2O <=> 2-Oxoglutarate + Ammonia + NADPH + H+ (R00248, EC 1.4.1.13, 1.4.1.4). Catalysed by glutamate dehydrogenase (NADP+): BLLJ_0010; glutamate synthase (NADPH) large chain: BLLJ_0785; glutamate synthase (NADPH) small chain: BLLJ_0786.
* L-Glutamine => L-Glutamate. 2 L-Glutamate + NADP+ <=> L-Glutamine + 2-Oxoglutarate + NADPH + H+ (R00114, EC 1.4.1.13). Catalysed by glutamate synthase (NADPH) large chain: BLLJ_0785; glutamate synthase (NADPH) small chain: BLLJ_0786.
* CO2 => HCO3-. HCO3- + H+ <=> CO2 + H2O (R10092, EC 4.2.1.1). Catalysed by carbonic anhydrase: BLLJ_0027.
